Amino sugar and nucleotide sugar metabolism in [Firmicutes] bacterium CAG:345 (metagenomic species pangenome msp_0955)
Subsystem of Gut microbiome atlas model msp_0955, a genome-scale metabolic model of [Firmicutes] bacterium CAG:345 (metagenomic species pangenome msp_0955). It holds 14 reactions.
The model file names no subsystems; reactions are grouped by the subsystem or pathway that their identifiers have in BiGG, VMH, KEGG or MetaCyc, so a group may be only a fragment of its pathway.

1. Hexosaminidase, EC 3.2.1.52
   H2O + Chitobiose → 2 N-Acetyl-D-glucosamine  (cytosol)

2. N-Acetylneuraminate pyruvate-lyase (pyruvate-phosphorylating), EC 2.5.1.56, 4.1.3.19
   H2O + Phosphoenolpyruvate + N-Acetyl-D-mannosamine → Phosphate + H+ + Neu5Ac  (cytosol)

3. CTP:N-acylneuraminate cytidylyltransferase, EC 2.7.7.43
   CTP + Neu5Ac → PPi + CMP-N-acetylneuraminate  (cytosol)

4. N-Acetyl-D-glucosamine-6-phosphate amidohydrolase, EC 3.5.1.25
   H2O + N-Acetyl-D-glucosamine 6-phosphate → Acetate + D-Glucosamine phosphate  (cytosol)

5. D-Glucosamine-6-phosphate ketol-isomerase(deaminating), EC 3.5.99.6
   H2O + D-Glucosamine phosphate ⇌ NH3 + D-fructose-6-phosphate  (cytosol)

6. D-Glucosamine 1-phosphate 1,6-phosphomutase, EC 5.4.2.10, 5.4.2.2
   D-Glucosamine1-phosphate ⇌ D-Glucosamine phosphate  (cytosol)

7. CTP:N-acylneuraminate cytidylyltransferase, EC 2.7.7.43
   CTP + NeuNGc → PPi + CMP-NeuNGc  (cytosol)

8. N-Acetylneuraminate 9-phosphate pyruvate-lyase, EC 2.5.1.56, 2.5.1.57
   H2O + Phosphoenolpyruvate + N-Acetylmannosamine 6-phosphate → Phosphate + H+ + N-Acetylneuraminate 9-phosphate  (cytosol)

9. Acetyl-CoA:D-glucosamine-1-phosphate N-acetyltransferase, EC 2.3.1.157, 2.3.1.4
   Acetyl-CoA + D-Glucosamine1-phosphate → CoA + H+ + N-Acetyl-D-glucosamine1-phosphate  (cytosol)

10. UTP:N-acetyl-alpha-D-glucosamine-1-phosphate uridylyltransferase, EC 2.7.7.23
   UTP + N-Acetyl-D-glucosamine1-phosphate ⇌ PPi + UDP-N-acetylglucosamine  (cytosol)

11. Phosphoenolpyruvate:UDP-N-acetyl-D-glucosamine, EC 2.5.1.7
   UDP-N-acetylglucosamine + Phosphoenolpyruvate ⇌ Phosphate + H+ + UDP-N-acetylglucosamine enolpyruvate  (cytosol)

12. UDP-N-acetylmuramate:NADP+ oxidoreductase, EC 1.1.1.158
   NADH + H+ + UDP-N-acetylglucosamine enolpyruvate → NAD + UDP-MurNAc  (cytosol)

13. UDP-N-acetylmuramate:NADP+ oxidoreductase, EC 1.1.1.158
   NADPH + H+ + UDP-N-acetylglucosamine enolpyruvate → NADP + UDP-MurNAc  (cytosol)

14. rxn04703, EC 1.1.1.-
   H2O + 2 NAD + UDP-N-acetyl-D-galactosamine → 2 NADH + 3 H+ + UDP-N-acetyl-D-galactosaminuronic acid  (cytosol)